Transport, solvent extrusion in an organism or community that the file does not name
Subsystem of SRR9206405.asm1 (Gibbons-Lab/2021_microbiome_course_data), a genome-scale metabolic model of an organism or community that the file does not name. It holds 16 reactions and 7 genes.
The model file names no subsystems; reactions are grouped by the subsystem or pathway that their identifiers have in BiGG, VMH, KEGG or MetaCyc, so a group may be only a fragment of its pathway.

reaction | equation | compartment | EC | gene rule | PMID
APCt5: Ampicilin  transport out via proton antiport TtgABC system  cytoplasmexternal | Ampicillin [cytosol] + H+ [periplasm] -> Ampicillin [extracellular space] + H+ [cytosol] | several | - | k141_77_8 or (k141_43_255 and k141_64_111 and k141_64_45) | -
APCt6: Ampicilin  transport out via proton antiport TtgABC system  periplasmexternal | Ampicillin [periplasm] + H+ [periplasm] -> Ampicillin [extracellular space] + H+ [cytosol] | several | - | k141_77_8 or (k141_43_255 and k141_64_111 and k141_64_45) | -
CMt2ex: Chloramphenicol extrusion | Chloramphenicol [cytosol] + H+ [periplasm] -> Chloramphenicol [extracellular space] + H+ [cytosol] | several | - | k141_77_8 or (k141_43_255 and k141_64_111 and k141_64_45) | -
FALDep: Formaldehyde extrusion pump | Formaldehyde [cytosol] + H+ [periplasm] -> Formaldehyde [extracellular space] + H+ [cytosol] | several | - | k141_43_255 and k141_64_44 and k141_64_45 | -
FALDtpp2: Formaldehyde extrusion  pp | Formaldehyde [cytosol] + H+ [periplasm] -> Formaldehyde [periplasm] + H+ [cytosol] | several | - | k141_39_8 | -
INDOLEt5: Indole transport out via proton antiport  cytosolexternal | H+ [periplasm] + Indole [cytosol] -> H+ [cytosol] + Indole [extracellular space] | several | - | k141_77_8 or (k141_43_255 and k141_64_111 and k141_64_45) | -
INDOLEt6: Indole transport out via proton antiport  periplasmexternal | H+ [periplasm] + Indole [periplasm] -> H+ [cytosol] + Indole [extracellular space] | several | - | k141_77_8 or (k141_43_255 and k141_64_111 and k141_64_45) | -
MXYLt5: M xylene  transport out via proton antiport  cytosolexternal | H+ [periplasm] + M-Xylene [cytosol] -> H+ [cytosol] + M-Xylene [extracellular space] | several | - | k141_77_8 or (k141_43_255 and k141_64_111 and k141_64_45) | -
MXYLt6: M xylene transport out via proton antiport  periplasmexternal | H+ [periplasm] + M-Xylene [periplasm] -> H+ [cytosol] + M-Xylene [extracellular space] | several | - | k141_77_8 or (k141_43_255 and k141_64_111 and k141_64_45) | -
PXYLt5: P xylene  transport out via proton antiport  cytosolexternal | H+ [periplasm] + P-methyltoluene [cytosol] -> H+ [cytosol] + P-methyltoluene [extracellular space] | several | - | k141_77_8 or (k141_43_255 and k141_64_111 and k141_64_45) | -
PXYLt6: P xylene transport out via proton antiport  periplasmexternal | H+ [periplasm] + P-methyltoluene [periplasm] -> H+ [cytosol] + P-methyltoluene [extracellular space] | several | - | k141_77_8 or (k141_43_255 and k141_64_111 and k141_64_45) | -
TOLt5: Toluene  transport out via proton antiport  cytosolexternal | H+ [periplasm] + Toluene [cytosol] -> H+ [cytosol] + Toluene [extracellular space] | several | - | k141_77_8 or (k141_43_255 and k141_64_111 and k141_64_45) | -
TOLt7: Toluene  transport out via proton antiport  cytosolperiplasm | H+ [periplasm] + Toluene [cytosol] -> H+ [cytosol] + Toluene [periplasm] | several | - | k141_64_103 | -
TOLt6: Toluene transport out via proton antiport  periplasmexternal | H+ [periplasm] + Toluene [periplasm] -> H+ [cytosol] + Toluene [extracellular space] | several | - | k141_77_8 or (k141_43_255 and k141_64_111 and k141_64_45) | -
TTRCYCt5: Tetracycline transport via TtgABC  system | H+ [periplasm] + Tetracycline [cytosol] -> H+ [cytosol] + Tetracycline [extracellular space] | several | - | k141_77_8 or (k141_43_255 and k141_64_111 and k141_64_45) | -
TTRCYCt7pp: Tetracycline Efflux  MSF | H+ [periplasm] + Tetracycline [cytosol] -> H+ [cytosol] + Tetracycline [periplasm] | several | - | k141_64_103 | -

Genes: k141_77_8, k141_43_255, k141_64_111, k141_64_45, k141_64_44, k141_39_8, k141_64_103